Pseudomonas_putida_KT2440_SEED_model (Fxe/biomodels): Isoquinoline alkaloid biosynthesis
Organism: Pseudomonas putida KT2440
3 reactions and 2 genes.
The model file names no subsystems; reactions are grouped by the subsystem or pathway that their identifiers have in BiGG, VMH, KEGG or MetaCyc, so a group may be only a fragment of its pathway.

- S-Adenosyl-L-methionine + (S)-Norlaudanosoline ⇌ S-Adenosyl-homocysteine + H+ + (S)-6-O-Methylnorlaudanosoline in the cytosol_0. S-Adenosyl-L-methionine:(RS)-norcoclaurine 6-O-methyltransferase (EC 2.1.1.128), encoded by NP_746931.1.
- S-Adenosyl-L-methionine + (S)-Coclaurine ⇌ S-Adenosyl-homocysteine + H+ + (S)-N-Methylcoclaurine in the cytosol_0. S-adenosyl-L-methionine:(S)-coclaurine-N-methyltransferase (EC 2.1.1.115, 2.1.1.140), encoded by PP_2545.
- S-Adenosyl-L-methionine + (S)-Norcoclaurine ⇌ S-Adenosyl-homocysteine + H+ + (S)-Coclaurine in the cytosol_0. S-Adenosyl-L-methionine:(RS)-norcoclaurine 6-O-methyltransferase (EC 2.1.1.128), encoded by NP_746931.1.